Pentose phosphate pathway in an organism or community that the file does not name
Subsystem of SRR9274663.asm1 (Gibbons-Lab/2021_microbiome_course_data), a genome-scale metabolic model of an organism or community that the file does not name. It holds 15 reactions and 19 genes.
The model file names no subsystems; reactions are grouped by the subsystem or pathway that their identifiers have in BiGG, VMH, KEGG or MetaCyc, so a group may be only a fragment of its pathway.

1. Glucose 6-phosphate dehydrogenase, EC 1.1.1.363, 1.1.1.49
   D-Glucose 6-phosphate + NADP+ <=> 6-phospho-D-glucono-1,5-lactone + H+ + NADPH  (cytosol)
   Genes: k141_41_67
   Rhea 15841, 15842; KEGG R00835; MetaNetX MNXR99907

2. 6-phosphogluconolactonase, EC 3.1.1.31
   6-phospho-D-glucono-1,5-lactone + H2O => 6-Phospho-D-gluconate + H+  (cytosol)
   Genes: k141_104_37 or k141_33_145 or k141_33_29 or k141_41_67 or k141_41_68
   Rhea 12556, 12557; KEGG R02035; MetaNetX MNXR102539

3. 6-phosphogluconate dehydratase, EC 4.2.1.12
   6-Phospho-D-gluconate => 2-Dehydro-3-deoxy-D-gluconate 6-phosphate + H2O  (cytosol)
   Genes: k141_33_270
   Rhea 17277, 17278; KEGG R02036; MetaNetX MNXR97898

4. 2-dehydro-3-deoxy-phosphogluconate aldolase, EC 4.1.2.14, 4.1.2.55
   2-Dehydro-3-deoxy-D-gluconate 6-phosphate => Glyceraldehyde 3-phosphate + Pyruvate  (cytosol)
   Rhea 17089, 17090; KEGG R05605; MetaNetX MNXR97897

5. Transaldolase, EC 2.2.1.2
   Glyceraldehyde 3-phosphate + Sedoheptulose 7-phosphate <=> D-Erythrose 4-phosphate + D-Fructose 6-phosphate  (cytosol)
   Genes: k141_0_76
   Rhea 17053, 17054; KEGG R01827; MetaNetX MNXR104715

6. Sedoheptulose 1,7-bisphosphate D-glyceraldehyde-3-phosphate-lyase, EC 4.1.2.13
   Sedoheptulose 1,7-bisphosphate <=> Dihydroxyacetone phosphate + D-Erythrose 4-phosphate  (cytosol)
   Genes: k141_15_32
   Rhea 30167, 30168; KEGG R01829; MetaNetX MNXR99461

7. Transketolase, EC 2.2.1.1
   D-Erythrose 4-phosphate + D-Xylulose 5-phosphate <=> D-Fructose 6-phosphate + Glyceraldehyde 3-phosphate  (cytosol)
   Genes: k141_10_26 or k141_61_10 or k141_61_9 or (k141_61_10 and k141_61_9)
   Rhea 27626, 27627; KEGG R01830; MetaNetX MNXR104869

8. Transketolase, EC 2.2.1.1
   Alpha-D-Ribose 5-phosphate + D-Xylulose 5-phosphate <=> Glyceraldehyde 3-phosphate + Sedoheptulose 7-phosphate  (cytosol)
   Genes: k141_10_26 or k141_61_10 or k141_61_9 or (k141_61_10 and k141_61_9)
   MetaNetX MNXR104868

9. Phosphofructokinase (s7p), EC 2.7.1.11
   ATP + Sedoheptulose 7-phosphate => ADP + H+ + Sedoheptulose 1,7-bisphosphate  (cytosol)
   Genes: k141_141_148 or k141_33_258
   Rhea 31443, 31444; KEGG R01843; MetaNetX MNXR102510

10. Sedoheptulose-bisphosphatase, EC 3.1.3.11, 3.1.3.37
   H2O + Sedoheptulose 1,7-bisphosphate => Phosphate + Sedoheptulose 7-phosphate  (cytosol)
   Genes: k141_41_58
   Rhea 17461, 17462; KEGG R01845; MetaNetX MNXR104279

11. Phosphogluconate dehydrogenase, EC 1.1.1.351, 1.1.1.44
   6-Phospho-D-gluconate + NADP+ => CO2 + NADPH + D-Ribulose 5-phosphate  (cytosol)
   Genes: k141_41_66
   Rhea 10116, 10117; KEGG R01528; MetaNetX MNXR100389

12. Ribulose 5-phosphate 3-epimerase, EC 5.1.3.1
   D-Ribulose 5-phosphate <=> D-Xylulose 5-phosphate  (cytosol)
   Genes: k141_5_35
   Rhea 13677, 13678; KEGG R01529; MetaNetX MNXR104083

13. Ribose-5-phosphate isomerase, EC 5.3.1.6
   Alpha-D-Ribose 5-phosphate <=> D-Ribulose 5-phosphate  (cytosol)
   Genes: k141_10_27 or k141_63_33
   MetaNetX MNXR104084

14. Glucose 6 phosphate isomerase, EC 5.1.3.15, 5.3.1.9
   D-Glucose 6-phosphate <=> Beta D glucose 6 phosphate  (cytosol)
   Genes: k141_33_287
   MetaNetX MNXR99909

15. Beta-D-Glucose-6-phosphate NADP+ 1-oxoreductase, EC 1.1.1.363, 1.1.1.49
   Beta D glucose 6 phosphate + NADP+ => 6-phospho-D-glucono-1,5-lactone + H+ + NADPH  (cytosol)
   Genes: k141_41_67
   KEGG R02736; MetaNetX MNXR99903

Genes: k141_33_270, k141_15_32, k141_41_67, k141_33_287, k141_41_66, k141_141_148, k141_33_258, k141_104_37, k141_33_145, k141_33_29, k141_41_68, k141_5_35, k141_10_27, k141_63_33, k141_41_58, k141_0_76, k141_10_26, k141_61_10, k141_61_9